Other amino acid metabolism in Leuconostoc mesenteroides subsp. mesenteroides ATCC 8293
Subsystem of Koduru2022 - Leuconostoc mesenteroides subsp. mesenteroides ATCC 8293 (EBI-BioModels/write-rest-api-manual), a genome-scale metabolic model of Leuconostoc mesenteroides subsp. mesenteroides ATCC 8293. It holds 9 reactions and 6 genes.

- L-Alanine => D-Alanine in the cytoplasm. alanine racemase (EC 5.1.1.1), encoded by alr [LEUM_RS02055] or alr [LEUM_RS08825] or alr [LEUM_RS09450].
- 2 D-Alanine + ATP => ADP + D-Alanyl-D-alanine + H+ + Phosphate in the cytoplasm. D-alanine-D-alanine ligase (reversible) (EC 6.3.2.4), encoded by LEUM_RS01275.
- D-Alanine + ATP + D-Lactate <=> ADP + D-Alanyl-D-lactate + Phosphate in the cytoplasm. D-alanine-D-lactate ligase (reversible) (EC 6.1.2.1), encoded by LEUM_RS01275.
- L-Aspartate + H+ => beta-Alanine + CO2 in the cytoplasm. L-aspartate 1-decarboxylase (EC 4.1.1.11), no gene assigned.
- 2-Oxoglutarate + beta-Alanine <=> L-Glutamate + Malonate semialdehyde in the cytoplasm. 4-aminobutyrate aminotransferase (EC 2.6.1.19), encoded by LEUM_RS02715.
- L-Glutamate => D-Glutamate in the cytoplasm. glutamate racemase (EC 5.1.1.3), encoded by racE [LEUM_RS02975].
- ATP + D-Glutamate + UDP-N-acetylmuramoyl-L-alanine => ADP + H+ + Phosphate + UDP-N-acetylmuramoyl-L-alanyl-D-glutamate in the cytoplasm. UDP-N-acetylmuramoyl-L-alanyl-D-glutamate synthetase (EC 6.3.2.9), encoded by murD [LEUM_RS07320].
- beta-Alanine + ATP + (R)-Pantoate => AMP + H+ + (R)-Pantothenate + Diphosphate in the cytoplasm. pantothenate synthase (EC 6.3.2.1), no gene assigned.
- L-Alanine + ATP + UDP-N-acetylmuramate <=> ADP + H+ + Phosphate + UDP-N-acetylmuramoyl-L-alanine in the cytoplasm. UDP-N-acetylmuramoyl-L-alanine synthetase (EC 6.3.2.8), encoded by murC [LEUM_RS03455].

Genes: LEUM_RS02715, alr, racE, LEUM_RS01275, murC, murD